Lactobacillus kunkeei strain LAce (Tjmoutinho/Lactobacillus): Streptomycin biosynthesis
Organism: Apilactobacillus kunkeei
3 reactions and 4 genes.
The model file names no subsystems; reactions are grouped by the subsystem or pathway that their identifiers have in BiGG, VMH, KEGG or MetaCyc, so a group may be only a fragment of its pathway.

reaction | equation | compartment | EC | gene rule | PMID
rxn00883_c: 1D-myo-Inositol 3-phosphate phosphohydrolase | H2O + Inositol 3-phosphate => Phosphate + L-Inositol | cytosol | 3.1.3.25 | 148814_._20_._peg_._866 | -
rxn01593_c: ATP:streptomycin 6-phosphotransferase | ATP + Streptomycin <=> ADP + Streptomycin 6-phosphate | cytosol | 2.7.1.72 | 148814_._20_._peg_._1011 or 148814_._20_._peg_._582 | -
rxn00216_c: ATP:D-glucose 6-phosphotransferase | ATP + D-Glucose <=> ADP + H+ + D-glucose-6-phosphate | cytosol | 2.7.1.1, 2.7.1.2 | 148814_._20_._peg_._725 | -